One subsystem of Phenylobacterium-zucineum (paromita98/RECONSTRUCTION-OF-GENOME-SCALE-METABOLIC-MODEL), a genome-scale metabolic model of Phenylobacterium zucineum: 6 reactions and 9 genes.

1. 4-Coumarate:CoA ligase (AMP-forming), EC 6.2.1.12
   ATP + CoA + 4-Coumarate => H+ + AMP + PPi + 4-Coumaroyl-CoA  (cytosol)
   Genes: NC_011144_1_1290457_1292223 or NC_011144_1_2892896_2891127 or NC_011144_1_2937175_2938998 or NC_011144_1_604156_602423

2. Caffeate:CoA ligase (AMP-forming), EC 6.2.1.12
   ATP + CoA + Caffeate => H+ + AMP + PPi + Caffeoyl-CoA  (cytosol)
   Genes: NC_011144_1_1290457_1292223 or NC_011144_1_2892896_2891127 or NC_011144_1_2937175_2938998 or NC_011144_1_604156_602423

3. Ferulate:CoA ligase (AMP-forming), EC 6.2.1.12
   ATP + CoA + Ferulate => H+ + AMP + PPi + Feruloyl-CoA  (cytosol)
   Genes: NC_011144_1_1290457_1292223 or NC_011144_1_1326487_1327887 or NC_011144_1_1526219_1527736 or NC_011144_1_2136872_2138410 or NC_011144_1_2881995_2880433 or NC_011144_1_2892896_2891127 or NC_011144_1_2937175_2938998 or NC_011144_1_3738622_3737087 or NC_011144_1_604156_602423

4. Sinapate:CoA ligase (AMP-forming), EC 6.2.1.12
   ATP + CoA + Sinapate => H+ + AMP + PPi + Sinapoyl-CoA  (cytosol)
   Genes: NC_011144_1_1290457_1292223 or NC_011144_1_2892896_2891127 or NC_011144_1_2937175_2938998 or NC_011144_1_604156_602423

5. trans-Cinnamate:CoA ligase (AMP-forming), EC 6.2.1.12
   ATP + CoA + (E)-Cinnamate => H+ + AMP + PPi + Cinnamoyl-CoA  (cytosol)
   Genes: NC_011144_1_1290457_1292223 or NC_011144_1_2892896_2891127 or NC_011144_1_2937175_2938998 or NC_011144_1_604156_602423

6. 4-coumarate:CoA ligase (AMP-forming), EC 6.2.1.12
   ATP + CoA + 5-Hydroxyferulate => AMP + PPi + 5-Hydroxyferuloyl-CoA  (cytosol)
   Genes: NC_011144_1_1290457_1292223 or NC_011144_1_2892896_2891127 or NC_011144_1_2937175_2938998 or NC_011144_1_604156_602423

Subsystem: chlorogenic acid biosynthesis II